bigg_universe (cdanielmachado/carveme): Alternate Carbon and Nitrogen source, Dipeptide Metabolism
Organism: an organism or community that the file does not name
19 reactions.
The model file names no subsystems; reactions are grouped by the subsystem or pathway that their identifiers have in BiGG, VMH, KEGG or MetaCyc, so a group may be only a fragment of its pathway.

1. 1 Pyrroline 2 carboxylate cyclation (1P2CBXLCYCL)
   5-Amino-2-oxopentanoate <-> 1-Pyrroline-2-carboxylate + H2O + H+  (cytosol)

2. Aminopeptidase  Ala His (AMPTASEAH)
   L alaninylhistidine + H2O <-> L-Alanine + L-Histidine  (cytosol)

3. Aminopeptidase  Ala Leu (AMPTASEAL)
   L alaninylleucine + H2O <-> L-Alanine + L-Leucine  (cytosol)

4. Aminopeptidase  Ala Thr (AMPTASEAT)
   L alaninylthreonine + H2O <-> L-Alanine + L-Threonine  (cytosol)

5. Aminopeptidase  Ala Trp (AMPTASEATRP)
   L alaninyltryptophan + H2O <-> L-Alanine + L-Tryptophan  (cytosol)

6. Beta alanine L alanine dipeptidase (DALAALAD)
   Beta alanylL alanine + H2O <-> D-Alanine + L-Alanine  (cytosol)

7. Beta alanine beta alanine dipeptidase (DALADALAD)
   Beta alanyl beta alanine + H2O <-> 2 D-Alanine  (cytosol)

8. Beta alanine L glycine dipeptidase (DALAGLYD)
   Beta alanylL glycine + H2O <-> D-Alanine + Glycine  (cytosol)

9. Beta alanine L leucine dipeptidase (DALALEUD)
   Beta alanylL leucine + H2O <-> D-Alanine + L-Leucine  (cytosol)

10. Hydrolysis of Leucylleucine in the small intestine for cellular uptake (LEULEULAPc), EC 3.4.13
   H2O + Leucylleucine <-> 2 L-Leucine  (cytosol)

11. Aminopeptidase  Gly Gln (AMPTASEGGLN)
   L glycinylglutamine + H2O <-> L-Glutamine + Glycine  (cytosol)

12. Aminopeptidase  Gly Glu (AMPTASEGGLU)
   L glycinylglutamate + H2O <-> L-Glutamate + Glycine  (cytosol)

13. Aminopeptidase  Gly Met (AMPTASEGM)
   L Glycinylmethionine + H2O <-> Glycine + L-Methionine  (cytosol)

14. Aminopeptidase  Gly Ser (AMPTASEGS)
   L glycinylserine + H2O <-> Glycine + L-Serine  (cytosol)

15. Aminopeptidase  His Gly (AMPTASEHG)
   H2O + L histidinylglycine <-> Glycine + L-Histidine  (cytosol)

16. Hydrolysis of glycylycine for uptake (GLYGLYCNc)
   Glycylglycine + H2O <-> 2 Glycine  (cytosol)

17. Hydrolysis of glycylphenylalanine (GLYPHEHYc), EC 3.4.11.2
   Glycylphenylalanine + H2O <-> Glycine + L-Phenylalanine  (cytosol)

18. Aminopeptidase  His His (AMPTASEHH)
   H2O + L histidinylhistidine <-> 2 L-Histidine  (cytosol)

19. Beta Alaninamide amidohydrolase (BALAMDAH)
   Beta Alaninamide + H2O <-> Beta-Alanine + Ammonium  (cytosol)